Mada85 (Talon-Jost/SynCom): 4-hydroxy-2(1H)-quinolone biosynthesis
Organism: an organism or community that the file does not name
4 reactions and 4 genes.

1. chorismate pyruvate-lyase (amino-accepting; anthranilate-forming) (rxn00726_c0), EC 4.1.3.27
   NH3 + Chorismate -> H2O + H+ + Pyruvate + Anthranilate  (cytosol)
   Genes: gnl_DSMZ_unitig_0_quiver_consensus_1813504_1812131 and gnl_DSMZ_unitig_0_quiver_consensus_24224_24841

2. Anthranilate:CoA ligase (AMP-forming) (rxn00723_c0), EC 6.2.1.32
   ATP + CoA + Anthranilate -> PPi + AMP + Anthranilyl-CoA  (cytosol)
   Genes: gnl_DSMZ_unitig_0_quiver_consensus_3286444_3284924 or gnl_DSMZ_unitig_0_quiver_consensus_912799_911342

3. Chorismate pyruvate-lyase (amino-accepting) (rxn00727_c0), EC 4.1.3.27
   L-Glutamine + Chorismate -> H+ + Pyruvate + L-Glutamate + Anthranilate  (cytosol)
   Genes: gnl_DSMZ_unitig_0_quiver_consensus_1813504_1812131 and gnl_DSMZ_unitig_0_quiver_consensus_24224_24841

4. N-Methylanthranilate:CoA ligase (AMP-forming) (rxn05125_c0), EC 6.2.1.32
   ATP + CoA + N-Methylanthranilate -> PPi + AMP + N-Methylanthraniloyl-CoA  (cytosol)
   Genes: gnl_DSMZ_unitig_0_quiver_consensus_3286444_3284924 or gnl_DSMZ_unitig_0_quiver_consensus_912799_911342

Genes: gnl_DSMZ_unitig_0_quiver_consensus_3286444_3284924, gnl_DSMZ_unitig_0_quiver_consensus_912799_911342, gnl_DSMZ_unitig_0_quiver_consensus_1813504_1812131, gnl_DSMZ_unitig_0_quiver_consensus_24224_24841